Path2Models BMID000000141198: Histidine metabolism
Organism: Corynebacterium aurimucosum (strain ATCC 700975 / DSM 44827 / CN-1)
19 reactions and 32 genes.
The model assigns no subsystems; reactions are grouped by the KEGG pathway of their KEGG reaction, so a group may be only a fragment of its pathway. Arrows are two-way because the pipeline did not curate directions.

1. 4-imidazolone-5-propanoate amidohydrolase, EC 3.5.2.7
   H(+) + H2O + 4-Imidazolone-5-propanoate <=> H(+) + N-formimidoyl-L-glutamate(1-)  (intracellular)
   Genes: hutI or MetaCyc_GMCS_1835_MONOMER
   KEGG R02288

2. N-Formimino-L-glutamate formiminohydrolase, EC 3.5.3.8
   H2O + N-formimidoyl-L-glutamate(1-) <=> formamide + L-glutamate  (intracellular)
   Genes: hutG or MetaCyc_GMCS_1842_MONOMER
   KEGG R02285

3. 5-Amino-2-oxopentanoate:2-oxoglutarate aminotransferase, EC 2.6.1.9
   3-(imidazol-4-yl)-2-oxopropyl phosphate(2-) + L-glutamate <=> L-histidinol phosphate(1-) + 2-oxoglutarate  (intracellular)
   Genes: hisC or CAURI_RS08480 or MetaCyc_GMCS_2072_MONOMER
   KEGG R03243

4. R00270
   H(+) + H2O + 4-oxoglutaramate <=> H(+) + NH4(+) + 2-oxoglutarate  (intracellular)
   KEGG R00270

5. L-histidine ammonia-lyase (urocanate-forming), EC 4.3.1.3
   NH4(+) + trans-urocanate <=> L-histidine zwitterion  (intracellular)
   Genes: hutH or MetaCyc_GMCS_1838_MONOMER
   KEGG R01168

6. L-histidinal:NAD+ oxidoreductase, EC 1.1.1.23
   H2O + L-histidinal + NAD(+) <=> 2 H(+) + NADH(2-) + L-histidine zwitterion  (intracellular)
   Genes: hisD or MetaCyc_GMCS_2073_MONOMER
   KEGG R01163

7. S-adenosyl-L-methionine:L-histidine N-methyltransferase, EC 2.1.1.-
   H(+) + S-adenosyl-L-homocysteine + N(pros)-methyl-L-histidine <=> L-histidine zwitterion + S-adenosyl-L-methionine  (intracellular)
   Genes: CAURI_RS07580
   KEGG R01159

8. Imidazole acetaldehyde:NAD+ oxidoreductase, EC 1.2.1.3
   2 H(+) + NADH(2-) + imidazole-4-acetate <=> imidazole-4-acetaldehyde + H2O + NAD(+)  (intracellular)
   Genes: exaC
   KEGG R04065

9. L-Histidinol:NAD+ oxidoreductase, EC 1.1.1.23
   H(+) + NADH(2-) + L-histidinal <=> L-histidinol(1+) + NAD(+)  (intracellular)
   Genes: hisD or MetaCyc_GMCS_2073_MONOMER
   KEGG R03012

10. L-Histidinol-phosphate phosphohydrolase, EC 3.1.3.15
   L-histidinol(1+) + phosphate <=> L-histidinol phosphate(1-) + H2O  (intracellular)
   Genes: hisN or MetaCyc_GMCS_17_MONOMER
   KEGG R03013

11. R04558, EC 2.4.2.-, 4.1.3.-
   H(+) + D-erythro-1-(imidazol-4-yl)glycerol 3-phosphate(2-) + 5-amino-1-(5-phospho-D-ribosyl)imidazole-4-carboxamide(2-) + L-glutamate <=> 5-[(5-phospho-1-deoxy-D-ribulos-1-ylimino)methylamino]-1-(5-phospho-D-ribosyl)imidazole-4-carboxamide + L-glutamine zwitterion  (intracellular)
   Genes: hisF or hisH or MetaCyc_GMCS_2065_MONOMER or MetaCyc_GMCS_2068_MONOMER
   KEGG R04558

12. N-(5'-Phospho-D-ribosylformimino)-5-amino-1- (5''-phospho-D-ribosyl)-4-imidazolecarboxamide ketol-isomerase, EC 5.3.1.16
   1-(5-phospho-D-ribosyl)-5-[(5-phospho-D-ribosylamino)methylideneamino]imidazole-4-carboxamide(4-) <=> 5-[(5-phospho-1-deoxy-D-ribulos-1-ylimino)methylamino]-1-(5-phospho-D-ribosyl)imidazole-4-carboxamide  (intracellular)
   Genes: priA or MetaCyc_GMCS_2067_MONOMER
   KEGG R04640

13. 5-Formiminotetrahydrofolate:L-glutamate N-formiminotransferase, EC 2.1.2.5, 4.3.1.4
   L-glutamate + 5-formimidoyltetrahydrofolate(2-) <=> N-formimidoyl-L-glutamate(1-) + (6S)-5,6,7,8-tetrahydrofolate  (intracellular)
   Genes: hutG
   KEGG R02287

14. 4,5-Dihydro-4-oxo-5-imidazolepropanoate hydro-lyase, EC 4.2.1.49
   H(+) + 4-Imidazolone-5-propanoate <=> H(+) + H2O + trans-urocanate  (intracellular)
   Genes: CAURI_RS05380 or MetaCyc_GMCS_1836_MONOMER
   KEGG R02914

15. 1-(5-phospho-D-ribosyl)-ATP:diphosphate phospho-alpha-D-ribosyl-transferase, EC 2.4.2.17
   ATP + 5-phosphoribosyl diphosphate <=> diphosphate(3-) + 1-(5-phospho-D-ribosyl)-ATP  (intracellular)
   Genes: hisG or MetaCyc_GMCS_2507_MONOMER
   KEGG R01071

16. Phosphoribosyl-ATP pyrophosphohydrolase, EC 3.6.1.31
   H(+) + diphosphate(3-) + 1-(5-phosphoribosyl)-5'-AMP <=> 1-(5-phospho-D-ribosyl)-ATP + H2O  (intracellular)
   Genes: CAURI_RS06545 or MetaCyc_GMCS_2508_MONOMER or MetaCyc_GMCS_2509_MONOMER
   KEGG R04035

17. D-erythro-1-(Imidazol-4-yl)glycerol 3-phosphate hydro-lyase, EC 4.2.1.19
   3-(imidazol-4-yl)-2-oxopropyl phosphate(2-) + H2O <=> D-erythro-1-(imidazol-4-yl)glycerol 3-phosphate(2-)  (intracellular)
   Genes: hisB or MetaCyc_GMCS_2071_MONOMER
   KEGG R03457

18. 1-(5-phospho-D-ribosyl)-AMP 1,6-hydrolase, EC 3.5.4.19
   1-(5-phospho-D-ribosyl)-5-[(5-phospho-D-ribosylamino)methylideneamino]imidazole-4-carboxamide(4-) <=> 1-(5-phosphoribosyl)-5'-AMP + H2O  (intracellular)
   Genes: hisI or MetaCyc_GMCS_2064_MONOMER
   KEGG R04037

19. R04282
   H(+) + H2O + 4-Imidazolone-5-propanoate <=> H(+) + formyl-isoglutamine  (intracellular)
   KEGG R04282